Oxidative Phosphorylation (SMP0439079)

Organism: Methylococcus capsulatus
Category: Metabolite Pathway / Metabolic
Propagated by homology from SMP0000936

Description
The process of oxidative phosphorylation involves multiple interactions of ubiquinone with succinic acid, resulting in a fumaric acid and ubiquinol. Ubiquinone interacts with succinic acid through a succinate:quinone oxidoreductase resulting in a fumaric acid an ubiquinol. This enzyme has various cofactors, ferroheme b, 2FE-2S, FAD, and 3Fe-4S iron-sulfur cluster. Then 2 ubiquinol interact with oxygen and 4 hydrogen ion through a cytochrome bd-I terminal oxidase resulting in a 4 hydrogen ion transferred into the periplasmic space, 2 water returned into the cytoplasm and 2 ubiquinone, which stay in the inner membrane. The ubiquinone interacts with succinic acid through a succinate:quinone oxidoreductase resulting in a fumaric acid an ubiquinol. Then 2 ubiquinol interacts with oxygen and 4 hydrogen ion through a cytochrome bd-II terminal oxidase resulting in a 4 hydrogen ion transferred into the periplasmic space, 2 water returned into the cytoplasm and 2 ubiquinone, which stay in the inner membrane. The ubiquinone interacts with succinic acid through a succinate:quinone oxidoreductase resulting in a fumaric acid an ubiquinol. The 2 ubiquinol interact with oxygen and 8 hydrogen ion through a cytochrome bo terminal oxidase resulting in a 8 hydrogen ion transferred into the periplasmic space, 2 water returned into the cytoplasm and 2 ubiquinone, which stays in the inner membrane. The ubiquinone then interacts with 5 hydrogen ion through a NADH dependent ubiquinone oxidoreductase I resulting in NAD, hydrogen ion released into the periplasmic space and an ubiquinol. The ubiquinol is then processed reacting with oxygen, and 4 hydrogen through a ion cytochrome bd-I terminal oxidase resulting in 4 hydrogen ions released into the periplasmic space, 2 water molecules into the cytoplasm and 2 ubiquinones. The ubiquinone then interacts with 5 hydrogen ion through a NADH dependent ubiquinone oxidoreductase I resulting in NAD, hydrogen ion released into the periplasmic space and an ubiquinol. The 2 ubiquinol interact with oxygen and 8 hydrogen ion through a cytochrome bo terminal oxidase resulting in a 8 hydrogen ion transferred into the periplasmic space, 2 water returned into the cytoplasm and 2 ubiquinone, which stays in the inner membrane.